One subsystem of GCF_015550705.1 (pascalaldo/bigg_models_data), a genome-scale metabolic model of an organism or community that the file does not name: 7 reactions and 12 genes.
The model file names no subsystems; reactions are grouped by the subsystem or pathway that their identifiers have in BiGG, VMH, KEGG or MetaCyc, so a group may be only a fragment of its pathway.

reaction | equation | compartment | EC | gene rule | PMID
A6PAG | ATP + D-Galactose -> ADP + D-Galactose 6-phosphate + H+ | cytosol | - | CLOINNGCF_015550705_12435 | -
A6PAG2 | ATP + Beta D-Galactose -> ADP + D-Galactose 6-phosphate + H+ | cytosol | - | CLOINNGCF_015550705_12435 | -
CD6P | CTP + D-Fructose 6-phosphate -> CDP + D-Fructose 1,6-bisphosphate + H+ | cytosol | - | CLOINNGCF_015550705_02105 | -
D Fructose 1 phosphate D glyceraldehyde 3 phosphate lyase | D-Fructose 1-phosphate <-> Dihydroxyacetone phosphate + D-Glyceraldehyde | cytosol | 4.1.2.13 | CLOINNGCF_015550705_05845 or CLOINNGCF_015550705_09880 or CLOINNGCF_015550705_10140 or CLOINNGCF_015550705_10195 or CLOINNGCF_015550705_19920 or CLOINNGCF_015550705_21585 or CLOINNGCF_015550705_21755 | -
ID6P | D-Fructose 6-phosphate + ITP -> D-Fructose 1,6-bisphosphate + H+ + IDP | cytosol | - | CLOINNGCF_015550705_02105 | -
D sorbitol dehydrogenase  D fructose producing | NAD+ + D-Sorbitol -> D-Fructose + H+ + NADH | cytosol | 1.1.1.14, 1.1.1.15 | CLOINNGCF_015550705_05715 or CLOINNGCF_015550705_21750 or CLOINNGCF_015550705_21950 | -
UTP:D-fructose-6-phosphate 1-phosphotransferase EC:2.7.1.11 | D-Fructose 6-phosphate + UTP -> D-Fructose 1,6-bisphosphate + H+ + UDP | cytosol | - | CLOINNGCF_015550705_02105 | -

Genes: CLOINNGCF_015550705_12435, CLOINNGCF_015550705_02105, CLOINNGCF_015550705_05845, CLOINNGCF_015550705_09880, CLOINNGCF_015550705_10140, CLOINNGCF_015550705_10195, CLOINNGCF_015550705_19920, CLOINNGCF_015550705_21585, CLOINNGCF_015550705_21755, CLOINNGCF_015550705_05715, CLOINNGCF_015550705_21750, CLOINNGCF_015550705_21950

Subsystem: Fructose and mannose metabolism